Phenylalanine, tyrosine and tryptophan biosynthesis in Homo sapiens (part 1 of 6)
Subsystem of ecModel (SysBioChalmers/EnzymeConstrained_humanModels), a genome-scale metabolic model of Homo sapiens. It holds 1189 reactions and 219 genes.

reaction | equation | compartment | EC | gene rule | PMID
HMR_4231No1: (No1) | 2-amino-3-carboxymuconate semialdehyde [cytosol] + H+ [cytosol] + 0.00027778 prot_Q8TDX5 [extracellular] -> 2-aminomuconate semialdehyde [cytosol] + CO2 [cytosol] | several | - | ACMSD | -
HMR_4232 | 2-aminomuconate semialdehyde -> H+ + H2O + picolinic acid | cytosol | - | - | -
HMR_4232_REV: (reversible) | H+ + H2O + picolinic acid -> 2-aminomuconate semialdehyde | cytosol | - | - | -
HMR_4233 | 2-aminomuconate semialdehyde + H2O + NAD+ -> 2-aminomuconate + 2 H+ + NADH | cytosol | 1.2.1.32 | - | -
HMR_4235 | 2-aminomuconate + H2O + NADPH -> 2-oxoadipate + NADP+ + NH3 | cytosol | 1.5.1.- | - | -
HMR_4242No1: (No1) | glutaryl-CoA [mitochondria] + H+ [mitochondria] + ubiquinone [mitochondria] + 2.1044e-05 prot_Q92947 [extracellular] -> CO2 [mitochondria] + crotonyl-CoA [mitochondria] + ubiquinol [mitochondria] | several | - | GCDH | -
HMR_4243No1: (No1) | FAD [mitochondria] + glutaryl-CoA [mitochondria] + H+ [mitochondria] + 2.1044e-05 prot_Q92947 [extracellular] -> CO2 [mitochondria] + crotonyl-CoA [mitochondria] + FADH2 [mitochondria] | several | - | GCDH | -
arm_HMR_6716: (arm) | 5-hydroxy-L-tryptophan + O2 -> pmet_HMR_6716 | cytosol | - | IDO1 or IDO2 | -
HMR_6716No1: (No1) | 9.5785e-05 prot_P14902 [extracellular] + pmet_HMR_6716 [cytosol] -> 5-hydroxy-N-formylkynurenine [cytosol] | several | - | IDO1 | -
HMR_6717No1: (No1) | 5-hydroxy-N-formylkynurenine [cytosol] + H2O [cytosol] + 1.0522e-05 prot_Q63HM1 [extracellular] -> 5-hydroxykynurenine [cytosol] + formate [cytosol] + H+ [cytosol] | several | - | AFMID | -
HMR_6718No1: (No1) | 5-hydroxykynurenine [cytosol] + H+ [cytosol] + 0.00011201 prot_P20711 [extracellular] -> 5-hydroxykynurenamine [cytosol] + CO2 [cytosol] | several | - | DDC | -
arm_HMR_6719: (arm) | 5-hydroxykynurenamine + O2 -> pmet_HMR_6719 | cytosol | - | MAOB or MAOA | -
HMR_6719No1: (No1) | 5.144e-05 prot_P27338 [extracellular] + pmet_HMR_6719 [cytosol] -> 4,6-dihydroxyquinoline [cytosol] + H+ [cytosol] + H2O2 [cytosol] + NH3 [cytosol] | several | - | MAOB | -
HMR_6719No2: (No2) | 5.144e-05 prot_P21397 [extracellular] + pmet_HMR_6719 [cytosol] -> 4,6-dihydroxyquinoline [cytosol] + H+ [cytosol] + H2O2 [cytosol] + NH3 [cytosol] | several | - | MAOA | -
HMR_6716No2: (No2) | 2.1204e-05 prot_Q6ZQW0 [extracellular] + pmet_HMR_6716 [cytosol] -> 5-hydroxy-N-formylkynurenine [cytosol] | several | - | IDO2 | -
HMR_4245 | 4-(2-amino-3-hydroxyphenyl)-2,4-dioxobutanoate -> H2O + xanthurenate | cytosol | - | - | -
HMR_4248_REV: (reversible) | xanthurenate -> H+ + oxo-xanthurenate | cytosol | - | - | -
HMR_4248 | H+ + oxo-xanthurenate -> xanthurenate | cytosol | - | - | -
arm_HMR_4246_REV: (reversible) (arm) | glutamate + H2O + xanthurenate -> pmet_HMR_4246_REV | cytosol | - | AADAT or KYAT3 or KYAT1 | -
HMR_4246_REVNo1: (reversible) (No1) | 6.3131e-07 prot_Q8N5Z0 [extracellular] + pmet_HMR_4246_REV [cytosol] -> 3-hydroxy-L-kynurenine [cytosol] + AKG [cytosol] | several | - | AADAT | -
HMR_4220No1: (No1) | 3-hydroxy-L-kynurenine [cytosol] + H2O [cytosol] + NADP+ [cytosol] + 0.00013684 prot_O15229 [extracellular] -> H+ [cytosol] + kynurenine [cytosol] + NADPH [cytosol] + O2 [cytosol] | several | - | KMO | -
HMR_6720 | 2 H+ + kynurenine + UDP-glucuronate -> 3-hydroxykynurenine-O-beta-D-glucoside + UDP | cytosol | - | - | -
HMR_6721 | 3-hydroxykynurenine-O-beta-D-glucoside + NADH -> 4-(2-amino-3-hydroxyphenyl)-4-oxobutanoic acid-O-glucoside + NAD+ + NH3 | cytosol | - | - | -
HMR_6722No1: (No1) | 3-hydroxykynurenine-O-beta-D-glucoside [cytosol] + AKG [cytosol] + 2.2474e-07 prot_Q8NHS2 [extracellular] -> glutamate [cytosol] + H2O [cytosol] + xanthurenate-8-O-beta-D-glucoside [cytosol] | several | - | GOT1L1 | -
arm_HMR_4222: (arm) | 4-hydroxy-2-quinolinecarboxylic acid + glutamate + H2O -> pmet_HMR_4222 | cytosol | - | AADAT or KYAT3 or KYAT1 | -
HMR_4222No1: (No1) | 6.3131e-07 prot_Q8N5Z0 [extracellular] + pmet_HMR_4222 [cytosol] -> AKG [cytosol] + kynurenine [cytosol] | several | - | AADAT | -
arm_HMR_4244: (arm) | 3-hydroxy-L-kynurenine + AKG -> pmet_HMR_4244 | cytosol | - | AADAT or KYAT3 or KYAT1 | -
HMR_4244No1: (No1) | 6.3131e-07 prot_Q8N5Z0 [extracellular] + pmet_HMR_4244 [cytosol] -> 4-(2-amino-3-hydroxyphenyl)-2,4-dioxobutanoate [cytosol] + glutamate [cytosol] | several | - | AADAT | -
HMR_6722_REVNo1: (reversible) (No1) | glutamate [cytosol] + H2O [cytosol] + xanthurenate-8-O-beta-D-glucoside [cytosol] + 2.2474e-07 prot_Q8NHS2 [extracellular] -> 3-hydroxykynurenine-O-beta-D-glucoside [cytosol] + AKG [cytosol] | several | - | GOT1L1 | -
arm_HMR_6723: (arm) | 3-hydroxykynurenine-O-beta-D-glucoside + GSH -> pmet_HMR_6723 | cytosol | - | MGST1 or GSTO2 or GSTP1 or MGST2 or GSTT2 or GSTZ1 or GSTT2B or GSTM1 or GSTM5 or GSTM3 or MGST3 or GSTO1 or HPGDS or GSTM4 or GSTA4 or GSTA3 or GSTA5 or GSTK1 or GSTM2 or GSTA1 or GSTA2 or GSTT1 | -
HMR_6723No1: (No1) | pmet_HMR_6723 [cytosol] + 2.0276e-07 prot_P10620 [extracellular] -> glutathionyl-3-hydroxykynurenine glucoside [cytosol] + H2O [cytosol] | several | - | MGST1 | -
arm_HMR_6723_REV: (reversible) (arm) | glutathionyl-3-hydroxykynurenine glucoside + H2O -> pmet_HMR_6723_REV | cytosol | - | MGST1 or GSTO2 or GSTP1 or MGST2 or GSTT2 or GSTZ1 or GSTT2B or GSTM1 or GSTM5 or GSTM3 or MGST3 or GSTO1 or HPGDS or GSTM4 or GSTA4 or GSTA3 or GSTA5 or GSTK1 or GSTM2 or GSTA1 or GSTA2 or GSTT1 | -
HMR_6723_REVNo1: (reversible) (No1) | 2.8935e-08 prot_P10620 [extracellular] + pmet_HMR_6723_REV [cytosol] -> 3-hydroxykynurenine-O-beta-D-glucoside [cytosol] + GSH [cytosol] | several | - | MGST1 | -
arm_HMR_6811_REV: (reversible) (arm) | dopamine-O-quinone + GSH -> pmet_HMR_6811_REV | cytosol | - | MGST1 or GSTO2 or GSTP1 or MGST2 or GSTT2 or GSTZ1 or GSTT2B or GSTM1 or GSTM5 or GSTM3 or MGST3 or GSTO1 or HPGDS or GSTM4 or GSTA4 or GSTA3 or GSTA5 or GSTK1 or GSTM2 or GSTA1 or GSTA2 or GSTT1 | -
HMR_6811_REVNo1: (reversible) (No1) | 2.0276e-07 prot_P10620 [extracellular] + pmet_HMR_6811_REV [cytosol] -> 5-S-glutathionyl-dopamine [cytosol] | several | - | MGST1 | -
arm_HMR_6811: (arm) | 5-S-glutathionyl-dopamine -> pmet_HMR_6811 | cytosol | - | MGST1 or GSTO2 or GSTP1 or MGST2 or GSTT2 or GSTZ1 or GSTT2B or GSTM1 or GSTM5 or GSTM3 or MGST3 or GSTO1 or HPGDS or GSTM4 or GSTA4 or GSTA3 or GSTA5 or GSTK1 or GSTM2 or GSTA1 or GSTA2 or GSTT1 | -
HMR_6811No1: (No1) | 2.8935e-08 prot_P10620 [extracellular] + pmet_HMR_6811 [cytosol] -> dopamine-O-quinone [cytosol] + GSH [cytosol] | several | - | MGST1 | -
arm_HMR_6808_REV: (reversible) (arm) | dopamine-O-quinone + 2 H2O -> pmet_HMR_6808_REV | cytosol | - | PRDX6 or EPX or PXDN or PXDNL or LPO | -
HMR_6808_REVNo1: (reversible) (No1) | 1.3275e-08 prot_P30041 [extracellular] + pmet_HMR_6808_REV [cytosol] -> dopamine [cytosol] + H2O2 [cytosol] | several | - | PRDX6 | -
HMR_6759 | 3,4-dihydroxyphenylacetaldehyde + dopamine -> H2O + norlaudanosoline | cytosol | 4.2.1.78 | - | -
HMR_6759_REV: (reversible) | H2O + norlaudanosoline -> 3,4-dihydroxyphenylacetaldehyde + dopamine | cytosol | 4.2.1.78 | - | -
arm_HMR_6760: (arm) | 3,4-dihydroxyphenylacetaldehyde + H2O + NAD+ -> pmet_HMR_6760 | cytosol | - | ALDH3B1 or ALDH3A1 or ALDH3B2 or ALDH1A3 | -
HMR_6760No1: (No1) | 6.132e-06 prot_P43353 [extracellular] + pmet_HMR_6760 [cytosol] -> 3,4-dihydroxyphenylacetate [cytosol] + 2 H+ [cytosol] + NADH [cytosol] | several | - | ALDH3B1 | -
arm_HMR_6762: (arm) | 3,4-dihydroxyphenylacetate + SAM -> pmet_HMR_6762 | cytosol | - | COMT or LRRC51 or TOMT | -
HMR_6762No1: (No1) | 0.00028058 prot_P21964 [extracellular] + pmet_HMR_6762 [cytosol] -> H+ [cytosol] + homovanillate [cytosol] + SAH [cytosol] | several | - | COMT | -
HMR_6762No2: (No2) | 0.00028058 prot_Q8WZ04 [extracellular] + pmet_HMR_6762 [cytosol] -> H+ [cytosol] + homovanillate [cytosol] + SAH [cytosol] | several | - | LRRC51 | -
HMR_6760No2: (No2) | 6.132e-06 prot_P30838 [extracellular] + pmet_HMR_6760 [cytosol] -> 3,4-dihydroxyphenylacetate [cytosol] + 2 H+ [cytosol] + NADH [cytosol] | several | - | ALDH3A1 | -
HMR_6760No3: (No3) | 6.132e-06 prot_P48448 [extracellular] + pmet_HMR_6760 [cytosol] -> 3,4-dihydroxyphenylacetate [cytosol] + 2 H+ [cytosol] + NADH [cytosol] | several | - | ALDH3B2 | -
HMR_6760No4: (No4) | 6.132e-06 prot_P47895 [extracellular] + pmet_HMR_6760 [cytosol] -> 3,4-dihydroxyphenylacetate [cytosol] + 2 H+ [cytosol] + NADH [cytosol] | several | - | ALDH1A3 | -
arm_HMR_6761: (arm) | 3,4-dihydroxyphenylacetaldehyde + H2O + NADP+ -> pmet_HMR_6761 | cytosol | - | ALDH3B1 or ALDH3A1 or ALDH3B2 or ALDH1A3 | -
HMR_6761No1: (No1) | 7.1592e-06 prot_P43353 [extracellular] + pmet_HMR_6761 [cytosol] -> 3,4-dihydroxyphenylacetate [cytosol] + 2 H+ [cytosol] + NADPH [cytosol] | several | - | ALDH3B1 | -
HMR_6761No2: (No2) | 7.1592e-06 prot_P30838 [extracellular] + pmet_HMR_6761 [cytosol] -> 3,4-dihydroxyphenylacetate [cytosol] + 2 H+ [cytosol] + NADPH [cytosol] | several | - | ALDH3A1 | -
HMR_6761No3: (No3) | 7.1592e-06 prot_P48448 [extracellular] + pmet_HMR_6761 [cytosol] -> 3,4-dihydroxyphenylacetate [cytosol] + 2 H+ [cytosol] + NADPH [cytosol] | several | - | ALDH3B2 | -
HMR_6761No4: (No4) | 7.1592e-06 prot_P47895 [extracellular] + pmet_HMR_6761 [cytosol] -> 3,4-dihydroxyphenylacetate [cytosol] + 2 H+ [cytosol] + NADPH [cytosol] | several | - | ALDH1A3 | -
HMR_6734_REV: (reversible) | acetaldehyde + dopamine -> H2O + salsolinol | cytosol | - | - | -
HMR_6734 | H2O + salsolinol -> acetaldehyde + dopamine | cytosol | - | - | -
HMR_6765 | 3-methoxytyramine + acetaldehyde -> H2O + N-methylsalsolinol | cytosol | - | - | -
HMR_6765_REV: (reversible) | H2O + N-methylsalsolinol -> 3-methoxytyramine + acetaldehyde | cytosol | - | - | -
arm_HMR_6764: (arm) | 3-methoxytyramine + H2O + O2 -> pmet_HMR_6764 | cytosol | - | MAOB or MAOA | -
HMR_6764No1: (No1) | 5.144e-05 prot_P27338 [extracellular] + pmet_HMR_6764 [cytosol] -> 3-methoxy-4-hydroxyphenylacetaldehyde [cytosol] + H+ [cytosol] + H2O2 [cytosol] + NH3 [cytosol] | several | - | MAOB | -
arm_HMR_6766: (arm) | 3-methoxy-4-hydroxyphenylacetaldehyde + H2O + NAD+ -> pmet_HMR_6766 | cytosol | - | ALDH3B1 or ALDH3A1 or ALDH3B2 or ALDH1A3 | -
HMR_6766No1: (No1) | 6.132e-06 prot_P43353 [extracellular] + pmet_HMR_6766 [cytosol] -> 2 H+ [cytosol] + homovanillate [cytosol] + NADH [cytosol] | several | - | ALDH3B1 | -
HMR_6766No2: (No2) | 6.132e-06 prot_P30838 [extracellular] + pmet_HMR_6766 [cytosol] -> 2 H+ [cytosol] + homovanillate [cytosol] + NADH [cytosol] | several | - | ALDH3A1 | -
HMR_6766No3: (No3) | 6.132e-06 prot_P48448 [extracellular] + pmet_HMR_6766 [cytosol] -> 2 H+ [cytosol] + homovanillate [cytosol] + NADH [cytosol] | several | - | ALDH3B2 | -
HMR_6766No4: (No4) | 6.132e-06 prot_P47895 [extracellular] + pmet_HMR_6766 [cytosol] -> 2 H+ [cytosol] + homovanillate [cytosol] + NADH [cytosol] | several | - | ALDH1A3 | -
arm_HMR_6767: (arm) | 3-methoxy-4-hydroxyphenylacetaldehyde + H2O + NADP+ -> pmet_HMR_6767 | cytosol | - | ALDH3B1 or ALDH3A1 or ALDH3B2 or ALDH1A3 | -
HMR_6767No1: (No1) | 7.1592e-06 prot_P43353 [extracellular] + pmet_HMR_6767 [cytosol] -> 2 H+ [cytosol] + homovanillate [cytosol] + NADPH [cytosol] | several | - | ALDH3B1 | -
HMR_6767No2: (No2) | 7.1592e-06 prot_P30838 [extracellular] + pmet_HMR_6767 [cytosol] -> 2 H+ [cytosol] + homovanillate [cytosol] + NADPH [cytosol] | several | - | ALDH3A1 | -
HMR_6767No3: (No3) | 7.1592e-06 prot_P48448 [extracellular] + pmet_HMR_6767 [cytosol] -> 2 H+ [cytosol] + homovanillate [cytosol] + NADPH [cytosol] | several | - | ALDH3B2 | -
HMR_6767No4: (No4) | 7.1592e-06 prot_P47895 [extracellular] + pmet_HMR_6767 [cytosol] -> 2 H+ [cytosol] + homovanillate [cytosol] + NADPH [cytosol] | several | - | ALDH1A3 | -
HMR_6764No2: (No2) | 5.144e-05 prot_P21397 [extracellular] + pmet_HMR_6764 [cytosol] -> 3-methoxy-4-hydroxyphenylacetaldehyde [cytosol] + H+ [cytosol] + H2O2 [cytosol] + NH3 [cytosol] | several | - | MAOA | -
HMR_6738_REV: (reversible) | dopamine + pyruvate -> H2O + salsolinol-1-carboxylate | cytosol | - | - | -
HMR_6738 | H2O + salsolinol-1-carboxylate -> dopamine + pyruvate | cytosol | - | - | -
HMR_6807_REV: (reversible) | dopamine + formaldehyde -> 6,7-dihydroxy-1,2,3,4-tetrahydroisoquinoline + H2O | cytosol | - | - | -
HMR_6807 | 6,7-dihydroxy-1,2,3,4-tetrahydroisoquinoline + H2O -> dopamine + formaldehyde | cytosol | - | - | -
HMR_6741No1: (No1) | ascorbate [cytosol] + dopamine [cytosol] + H+ [cytosol] + O2 [cytosol] + 2.5253e-06 prot_P09172 [extracellular] -> dehydroascorbic acid [cytosol] + H2O [cytosol] + noradrenaline [cytosol] | several | - | DBH | -
HMR_6822 | noradrenaline -> 4 H+ + noradrenochrome | cytosol | - | - | -
HMR_6823_REVNo1: (reversible) (No1) | NADPH [cytosol] + noradrenochrome [cytosol] + 9.9206e-05 prot_Q08257 [extracellular] -> NADP+ [cytosol] + noradrenochrome-O-semiquinone [cytosol] | several | - | CRYZ | -
HMR_6823No1: (No1) | NADP+ [cytosol] + noradrenochrome-O-semiquinone [cytosol] + 9.9206e-05 prot_Q08257 [extracellular] -> NADPH [cytosol] + noradrenochrome [cytosol] | several | - | CRYZ | -
arm_HMR_6824_REV: (reversible) (arm) | GSH + noradrenochrome -> pmet_HMR_6824_REV | cytosol | - | MGST1 or GSTO2 or GSTP1 or MGST2 or GSTT2 or GSTZ1 or GSTT2B or GSTM1 or GSTM5 or GSTM3 or MGST3 or GSTO1 or HPGDS or GSTM4 or GSTA4 or GSTA3 or GSTA5 or GSTK1 or GSTM2 or GSTA1 or GSTA2 or GSTT1 | -
HMR_6824_REVNo1: (reversible) (No1) | 2.0276e-07 prot_P10620 [extracellular] + pmet_HMR_6824_REV [cytosol] -> 5-S-glutathionyl-noradrenochrome hydroquinone [cytosol] | several | - | MGST1 | -
arm_HMR_6824: (arm) | 5-S-glutathionyl-noradrenochrome hydroquinone -> pmet_HMR_6824 | cytosol | - | MGST1 or GSTO2 or GSTP1 or MGST2 or GSTT2 or GSTZ1 or GSTT2B or GSTM1 or GSTM5 or GSTM3 or MGST3 or GSTO1 or HPGDS or GSTM4 or GSTA4 or GSTA3 or GSTA5 or GSTK1 or GSTM2 or GSTA1 or GSTA2 or GSTT1 | -
HMR_6824No1: (No1) | 2.8935e-08 prot_P10620 [extracellular] + pmet_HMR_6824 [cytosol] -> GSH [cytosol] + noradrenochrome [cytosol] | several | - | MGST1 | -
arm_HMR_6815_REV: (reversible) (arm) | dopaminochrome + GSH -> pmet_HMR_6815_REV | cytosol | - | MGST1 or GSTO2 or GSTP1 or MGST2 or GSTT2 or GSTZ1 or GSTT2B or GSTM1 or GSTM5 or GSTM3 or MGST3 or GSTO1 or HPGDS or GSTM4 or GSTA4 or GSTA3 or GSTA5 or GSTK1 or GSTM2 or GSTA1 or GSTA2 or GSTT1 | -
HMR_6815_REVNo1: (reversible) (No1) | 2.0276e-07 prot_P10620 [extracellular] + pmet_HMR_6815_REV [cytosol] -> 5-S-glutathionyl-aminochrome reduced [cytosol] | several | - | MGST1 | -
arm_HMR_6815: (arm) | 5-S-glutathionyl-aminochrome reduced -> pmet_HMR_6815 | cytosol | - | MGST1 or GSTO2 or GSTP1 or MGST2 or GSTT2 or GSTZ1 or GSTT2B or GSTM1 or GSTM5 or GSTM3 or MGST3 or GSTO1 or HPGDS or GSTM4 or GSTA4 or GSTA3 or GSTA5 or GSTK1 or GSTM2 or GSTA1 or GSTA2 or GSTT1 | -
HMR_6815No1: (No1) | 2.8935e-08 prot_P10620 [extracellular] + pmet_HMR_6815 [cytosol] -> dopaminochrome [cytosol] + GSH [cytosol] | several | - | MGST1 | -
arm_HMR_6813: (arm) | dopaminochrome + 2 H+ + H2O -> pmet_HMR_6813 | cytosol | - | MPO or TPO or PRDX6 or EPX or LPO or ENSG00000277603 | -
HMR_6813No1: (No1) | pmet_HMR_6813 [cytosol] + 8.6806e-07 prot_P05164 [extracellular] -> dopamine-O-quinone [cytosol] + H2O2 [cytosol] | several | - | MPO | -
arm_HMR_6813_REV: (reversible) (arm) | dopamine-O-quinone + H2O2 -> pmet_HMR_6813_REV | cytosol | - | MPO or TPO or PRDX6 or EPX or LPO or ENSG00000277603 | -
HMR_6813_REVNo1: (reversible) (No1) | 8.6806e-07 prot_P05164 [extracellular] + pmet_HMR_6813_REV [cytosol] -> dopaminochrome [cytosol] + 2 H+ [cytosol] + H2O [cytosol] | several | - | MPO | -
HMR_6817No1: (No1) | dopaminochrome [cytosol] + H+ [cytosol] + NADPH [cytosol] + 9.9206e-05 prot_Q08257 [extracellular] -> leukoaminochrome [cytosol] + NADP+ [cytosol] | several | - | CRYZ | -
HMR_6817_REVNo1: (reversible) (No1) | leukoaminochrome [cytosol] + NADP+ [cytosol] + 9.9206e-05 prot_Q08257 [extracellular] -> dopaminochrome [cytosol] + H+ [cytosol] + NADPH [cytosol] | several | - | CRYZ | -
HMR_6814_REVNo1: (reversible) (No1) | dopaminochrome [cytosol] + NADPH [cytosol] + 9.9206e-05 prot_Q08257 [extracellular] -> aminochrome-O-semiquinone [cytosol] + NADP+ [cytosol] | several | - | CRYZ | -
HMR_6814No1: (No1) | aminochrome-O-semiquinone [cytosol] + NADP+ [cytosol] + 9.9206e-05 prot_Q08257 [extracellular] -> dopaminochrome [cytosol] + NADPH [cytosol] | several | - | CRYZ | -
HMR_6813_REVNo2: (reversible) (No2) | 8.0283e-06 prot_P07202 [extracellular] + pmet_HMR_6813_REV [cytosol] -> dopaminochrome [cytosol] + 2 H+ [cytosol] + H2O [cytosol] | several | - | TPO | -
HMR_6813_REVNo3: (reversible) (No3) | 2.9026e-07 prot_P30041 [extracellular] + pmet_HMR_6813_REV [cytosol] -> dopaminochrome [cytosol] + 2 H+ [cytosol] + H2O [cytosol] | several | - | PRDX6 | -
HMR_6813_REVNo4: (reversible) (No4) | 4.5314e-05 prot_P11678 [extracellular] + pmet_HMR_6813_REV [cytosol] -> dopaminochrome [cytosol] + 2 H+ [cytosol] + H2O [cytosol] | several | - | EPX | -
HMR_6813_REVNo5: (reversible) (No5) | 4.5314e-05 prot_P22079 [extracellular] + pmet_HMR_6813_REV [cytosol] -> dopaminochrome [cytosol] + 2 H+ [cytosol] + H2O [cytosol] | several | - | LPO | -
HMR_6813No2: (No2) | 8.0283e-06 prot_P07202 [extracellular] + pmet_HMR_6813 [cytosol] -> dopamine-O-quinone [cytosol] + H2O2 [cytosol] | several | - | TPO | -
HMR_6813No3: (No3) | 1.3275e-08 prot_P30041 [extracellular] + pmet_HMR_6813 [cytosol] -> dopamine-O-quinone [cytosol] + H2O2 [cytosol] | several | - | PRDX6 | -
HMR_6813No4: (No4) | 2.0425e-05 prot_P11678 [extracellular] + pmet_HMR_6813 [cytosol] -> dopamine-O-quinone [cytosol] + H2O2 [cytosol] | several | - | EPX | -
HMR_6813No5: (No5) | 2.0425e-05 prot_P22079 [extracellular] + pmet_HMR_6813 [cytosol] -> dopamine-O-quinone [cytosol] + H2O2 [cytosol] | several | - | LPO | -
arm_HMR_6820_REV: (reversible) (arm) | adrenochrome + GSH -> pmet_HMR_6820_REV | cytosol | - | MGST1 or GSTO2 or GSTP1 or MGST2 or GSTT2 or GSTZ1 or GSTT2B or GSTM1 or GSTM5 or GSTM3 or MGST3 or GSTO1 or HPGDS or GSTM4 or GSTA4 or GSTA3 or GSTA5 or GSTK1 or GSTM2 or GSTA1 or GSTA2 or GSTT1 | -
HMR_6820_REVNo1: (reversible) (No1) | 2.0276e-07 prot_P10620 [extracellular] + pmet_HMR_6820_REV [cytosol] -> 5-S-glutathionyl-adrenochrome hydroquinone [cytosol] | several | - | MGST1 | -
arm_HMR_6820: (arm) | 5-S-glutathionyl-adrenochrome hydroquinone -> pmet_HMR_6820 | cytosol | - | MGST1 or GSTO2 or GSTP1 or MGST2 or GSTT2 or GSTZ1 or GSTT2B or GSTM1 or GSTM5 or GSTM3 or MGST3 or GSTO1 or HPGDS or GSTM4 or GSTA4 or GSTA3 or GSTA5 or GSTK1 or GSTM2 or GSTA1 or GSTA2 or GSTT1 | -
HMR_6820No1: (No1) | 2.8935e-08 prot_P10620 [extracellular] + pmet_HMR_6820 [cytosol] -> adrenochrome [cytosol] + GSH [cytosol] | several | - | MGST1 | -
HMR_6819_REVNo1: (reversible) (No1) | adrenochrome [cytosol] + NADPH [cytosol] + 9.9206e-05 prot_Q08257 [extracellular] -> adrenochrome-O-semiquinone [cytosol] + NADP+ [cytosol] | several | - | CRYZ | -
HMR_6819No1: (No1) | adrenochrome-O-semiquinone [cytosol] + NADP+ [cytosol] + 9.9206e-05 prot_Q08257 [extracellular] -> adrenochrome [cytosol] + NADPH [cytosol] | several | - | CRYZ | -
arm_HMR_6883_REV: (reversible) (arm) | GSH + L-dopaquinone -> pmet_HMR_6883_REV | cytosol | - | MGST1 or GSTO2 or GSTP1 or MGST2 or GSTT2 or GSTZ1 or GSTT2B or GSTM1 or GSTM5 or GSTM3 or MGST3 or GSTO1 or HPGDS or GSTM4 or GSTA4 or GSTA3 or GSTA5 or GSTK1 or GSTM2 or GSTA1 or GSTA2 or GSTT1 | -
HMR_6883_REVNo1: (reversible) (No1) | 2.0276e-07 prot_P10620 [extracellular] + pmet_HMR_6883_REV [cytosol] -> 5-S-glutathionyl-L-dopa [cytosol] | several | - | MGST1 | -
arm_HMR_6883: (arm) | 5-S-glutathionyl-L-dopa -> pmet_HMR_6883 | cytosol | - | MGST1 or GSTO2 or GSTP1 or MGST2 or GSTT2 or GSTZ1 or GSTT2B or GSTM1 or GSTM5 or GSTM3 or MGST3 or GSTO1 or HPGDS or GSTM4 or GSTA4 or GSTA3 or GSTA5 or GSTK1 or GSTM2 or GSTA1 or GSTA2 or GSTT1 | -
HMR_6883No1: (No1) | 2.8935e-08 prot_P10620 [extracellular] + pmet_HMR_6883 [cytosol] -> GSH [cytosol] + L-dopaquinone [cytosol] | several | - | MGST1 | -
arm_HMR_6886_REV: (reversible) (arm) | GSH + L-dopachrome -> pmet_HMR_6886_REV | cytosol | - | MGST1 or GSTO2 or GSTP1 or MGST2 or GSTT2 or GSTZ1 or GSTT2B or GSTM1 or GSTM5 or GSTM3 or MGST3 or GSTO1 or HPGDS or GSTM4 or GSTA4 or GSTA3 or GSTA5 or GSTK1 or GSTM2 or GSTA1 or GSTA2 or GSTT1 | -
HMR_6886_REVNo1: (reversible) (No1) | 2.0276e-07 prot_P10620 [extracellular] + pmet_HMR_6886_REV [cytosol] -> 5-S-glutathionyl-dopachrome hydroquinone [cytosol] | several | - | MGST1 | -
arm_HMR_6886: (arm) | 5-S-glutathionyl-dopachrome hydroquinone -> pmet_HMR_6886 | cytosol | - | MGST1 or GSTO2 or GSTP1 or MGST2 or GSTT2 or GSTZ1 or GSTT2B or GSTM1 or GSTM5 or GSTM3 or MGST3 or GSTO1 or HPGDS or GSTM4 or GSTA4 or GSTA3 or GSTA5 or GSTK1 or GSTM2 or GSTA1 or GSTA2 or GSTT1 | -
HMR_6886No1: (No1) | 2.8935e-08 prot_P10620 [extracellular] + pmet_HMR_6886 [cytosol] -> GSH [cytosol] + L-dopachrome [cytosol] | several | - | MGST1 | -
HMR_6876_REV: (reversible) | L-dopa + L-dopachrome -> 2-carboxy-2,3-dihydro-5,6-dihydroxyindole + L-dopaquinone | cytosol | - | - | -
HMR_6875 | 2-carboxy-2,3-dihydro-5,6-dihydroxyindole + H+ -> L-dopaquinone | cytosol | - | - | -
HMR_6876: HMR 6876 | 2-carboxy-2,3-dihydro-5,6-dihydroxyindole + L-dopaquinone -> L-dopa + L-dopachrome | cytosol | - | - | -
HMR_6878 | 5-(S-L-cysteinyl)-dopaquinone + L-dopa -> 5-S-cysteinyldopa + L-dopaquinone | cytosol | - | - | -
HMR_6877 | 5-S-cysteinyldopa -> cysteine + L-dopaquinone | cytosol | - | - | -
HMR_6877_REV: (reversible) | cysteine + L-dopaquinone -> 5-S-cysteinyldopa | cytosol | - | - | -
HMR_6880 | 1,4-benzothiazine-O-quinonimine + 5-S-cysteinyldopa -> 3,4-dihydro-1,4-benzothiazine-3-carboxylate + 5-(S-L-cysteinyl)-dopaquinone | cytosol | - | - | -
HMR_6881 | 3,4-dihydro-1,4-benzothiazine-3-carboxylate -> benzothiazine + CO2 + 2 H+ | cytosol | - | - | -
HMR_6882_REV: (reversible) | benzothiazine + H2O -> 3,5-dihydroxy-3,4-dihydro-1,4-benzothiazine | cytosol | - | - | -
HMR_6882 | 3,5-dihydroxy-3,4-dihydro-1,4-benzothiazine -> benzothiazine + H2O | cytosol | - | - | -
HMR_6880_REV: (reversible) | 3,4-dihydro-1,4-benzothiazine-3-carboxylate + 5-(S-L-cysteinyl)-dopaquinone -> 1,4-benzothiazine-O-quinonimine + 5-S-cysteinyldopa | cytosol | - | - | -
HMR_6879 | 1,4-benzothiazine-O-quinonimine + H+ + H2O -> 5-(S-L-cysteinyl)-dopaquinone | cytosol | - | - | -
HMR_6879_REV: (reversible) | 5-(S-L-cysteinyl)-dopaquinone -> 1,4-benzothiazine-O-quinonimine + H+ + H2O | cytosol | - | - | -
HMR_6878_REV: (reversible) | 5-S-cysteinyldopa + L-dopaquinone -> 5-(S-L-cysteinyl)-dopaquinone + L-dopa | cytosol | - | - | -
arm_HMR_6730: (arm) | L-dopa + SAM -> pmet_HMR_6730 | cytosol | - | COMT or LRRC51 or TOMT | -
HMR_6730No1: (No1) | 0.00028058 prot_P21964 [extracellular] + pmet_HMR_6730 [cytosol] -> 3-O-methyldopa [cytosol] + H+ [cytosol] + SAH [cytosol] | several | - | COMT | -
HMR_6730No2: (No2) | 0.00028058 prot_Q8WZ04 [extracellular] + pmet_HMR_6730 [cytosol] -> 3-O-methyldopa [cytosol] + H+ [cytosol] + SAH [cytosol] | several | - | LRRC51 | -
HMR_6731No1: (No1) | H+ [cytosol] + L-dopa [cytosol] + 0.0039683 prot_P20711 [extracellular] -> CO2 [cytosol] + dopamine [cytosol] | several | - | DDC | -
arm_HMR_6758: (arm) | dopamine + H2O + O2 -> pmet_HMR_6758 | cytosol | - | AOC1 or MAOB or AOC3 or AOC2 or MAOA | -
HMR_6758No1: (No1) | 6.9444e-05 prot_P19801 [extracellular] + pmet_HMR_6758 [cytosol] -> 3,4-dihydroxyphenylacetaldehyde [cytosol] + H+ [cytosol] + H2O2 [cytosol] + NH3 [cytosol] | several | - | AOC1 | -
HMR_6758No2: (No2) | 0.0011156 prot_P27338 [extracellular] + pmet_HMR_6758 [cytosol] -> 3,4-dihydroxyphenylacetaldehyde [cytosol] + H+ [cytosol] + H2O2 [cytosol] + NH3 [cytosol] | several | - | MAOB | -
HMR_6758No3: (No3) | 0.0005144 prot_Q16853 [extracellular] + pmet_HMR_6758 [cytosol] -> 3,4-dihydroxyphenylacetaldehyde [cytosol] + H+ [cytosol] + H2O2 [cytosol] + NH3 [cytosol] | several | - | AOC3 | -
HMR_6758No4: (No4) | 0.0005144 prot_O75106 [extracellular] + pmet_HMR_6758 [cytosol] -> 3,4-dihydroxyphenylacetaldehyde [cytosol] + H+ [cytosol] + H2O2 [cytosol] + NH3 [cytosol] | several | - | AOC2 | -
HMR_6758No5: (No5) | 0.0011156 prot_P21397 [extracellular] + pmet_HMR_6758 [cytosol] -> 3,4-dihydroxyphenylacetaldehyde [cytosol] + H+ [cytosol] + H2O2 [cytosol] + NH3 [cytosol] | several | - | MAOA | -
arm_HMR_6763: (arm) | dopamine + SAM -> pmet_HMR_6763 | cytosol | - | COMT or LRRC51 or TOMT | -
HMR_6763No1: (No1) | 0.001462 prot_P21964 [extracellular] + pmet_HMR_6763 [cytosol] -> 3-methoxytyramine [cytosol] + H+ [cytosol] + SAH [cytosol] | several | - | COMT | -
HMR_6763No2: (No2) | 0.001462 prot_Q8WZ04 [extracellular] + pmet_HMR_6763 [cytosol] -> 3-methoxytyramine [cytosol] + H+ [cytosol] + SAH [cytosol] | several | - | LRRC51 | -
arm_HMR_6808: (arm) | dopamine + H2O2 -> pmet_HMR_6808 | cytosol | - | PRDX6 or EPX or PXDN or PXDNL or LPO | -
HMR_6808No1: (No1) | 2.9026e-07 prot_P30041 [extracellular] + pmet_HMR_6808 [cytosol] -> dopamine-O-quinone [cytosol] + 2 H2O [cytosol] | several | - | PRDX6 | -
HMR_6808No2: (No2) | 4.5314e-05 prot_P11678 [extracellular] + pmet_HMR_6808 [cytosol] -> dopamine-O-quinone [cytosol] + 2 H2O [cytosol] | several | - | EPX | -
HMR_6808No3: (No3) | 4.5314e-05 prot_Q92626 [extracellular] + pmet_HMR_6808 [cytosol] -> dopamine-O-quinone [cytosol] + 2 H2O [cytosol] | several | - | PXDN | -
HMR_6808No4: (No4) | 4.5314e-05 prot_A1KZ92 [extracellular] + pmet_HMR_6808 [cytosol] -> dopamine-O-quinone [cytosol] + 2 H2O [cytosol] | several | - | PXDNL | -
HMR_6808No5: (No5) | 4.5314e-05 prot_P22079 [extracellular] + pmet_HMR_6808 [cytosol] -> dopamine-O-quinone [cytosol] + 2 H2O [cytosol] | several | - | LPO | -
HMR_6875_REV: (reversible) | L-dopaquinone -> 2-carboxy-2,3-dihydro-5,6-dihydroxyindole + H+ | cytosol | - | - | -
HMR_6885No1: (No1) | L-dopachrome [cytosol] + NADPH [cytosol] + 9.9206e-05 prot_Q08257 [extracellular] -> dopachrome-O-semiquinone [cytosol] + NADP+ [cytosol] | several | - | CRYZ | -
HMR_6885_REVNo1: (reversible) (No1) | dopachrome-O-semiquinone [cytosol] + NADP+ [cytosol] + 9.9206e-05 prot_Q08257 [extracellular] -> L-dopachrome [cytosol] + NADPH [cytosol] | several | - | CRYZ | -
HMR_6888No1: (No1) | L-dopachrome [cytosol] + 5.6805e-08 prot_P40126 [extracellular] -> 5,6-dihydroxyindole-2-carboxylate [cytosol] | several | - | DCT | -
arm_HMR_6889: (arm) | 5,6-dihydroxyindole-2-carboxylate + O2 -> pmet_HMR_6889 | cytosol | - | TYR or TYRP1 | -
HMR_6889No1: (No1) | 9.6106e-06 prot_P14679 [extracellular] + pmet_HMR_6889 [cytosol] -> 5,6-indolequinone-2-carboxylate [cytosol] + H2O2 [cytosol] | several | - | TYR | -
HMR_6889No2: (No2) | pmet_HMR_6889 [cytosol] + 9.6106e-06 prot_P17643 [extracellular] -> 5,6-indolequinone-2-carboxylate [cytosol] + H2O2 [cytosol] | several | - | TYRP1 | -
HMR_6886No2: (No2) | 2.8935e-08 prot_Q9H4Y5 [extracellular] + pmet_HMR_6886 [cytosol] -> GSH [cytosol] + L-dopachrome [cytosol] | several | - | GSTO2 | -
HMR_6886No3: (No3) | 2.8935e-08 prot_P09211 [extracellular] + pmet_HMR_6886 [cytosol] -> GSH [cytosol] + L-dopachrome [cytosol] | several | - | GSTP1 | -
HMR_6886No4: (No4) | 2.8935e-08 prot_Q99735 [extracellular] + pmet_HMR_6886 [cytosol] -> GSH [cytosol] + L-dopachrome [cytosol] | several | - | MGST2 | -
HMR_6886No5: (No5) | 2.8935e-08 prot_O43708 [extracellular] + pmet_HMR_6886 [cytosol] -> GSH [cytosol] + L-dopachrome [cytosol] | several | - | GSTZ1 | -
HMR_6886No6: (No6) | 2.8935e-08 prot_P0CG30 [extracellular] + pmet_HMR_6886 [cytosol] -> GSH [cytosol] + L-dopachrome [cytosol] | several | - | GSTT2B | -
HMR_6886No7: (No7) | 2.8935e-08 prot_P09488 [extracellular] + pmet_HMR_6886 [cytosol] -> GSH [cytosol] + L-dopachrome [cytosol] | several | - | GSTM1 | -
HMR_6886No8: (No8) | 2.8935e-08 prot_P46439 [extracellular] + pmet_HMR_6886 [cytosol] -> GSH [cytosol] + L-dopachrome [cytosol] | several | - | GSTM5 | -
HMR_6886No9: (No9) | 2.8935e-08 prot_P21266 [extracellular] + pmet_HMR_6886 [cytosol] -> GSH [cytosol] + L-dopachrome [cytosol] | several | - | GSTM3 | -
HMR_6886No10: (No10) | 2.8935e-08 prot_O14880 [extracellular] + pmet_HMR_6886 [cytosol] -> GSH [cytosol] + L-dopachrome [cytosol] | several | - | MGST3 | -
HMR_6886No11: (No11) | 2.8935e-08 prot_P78417 [extracellular] + pmet_HMR_6886 [cytosol] -> GSH [cytosol] + L-dopachrome [cytosol] | several | - | GSTO1 | -
HMR_6886No12: (No12) | 2.8935e-08 prot_O60760 [extracellular] + pmet_HMR_6886 [cytosol] -> GSH [cytosol] + L-dopachrome [cytosol] | several | - | HPGDS | -
HMR_6886No13: (No13) | 2.8935e-08 prot_Q03013 [extracellular] + pmet_HMR_6886 [cytosol] -> GSH [cytosol] + L-dopachrome [cytosol] | several | - | GSTM4 | -
HMR_6886No14: (No14) | 2.8935e-08 prot_O15217 [extracellular] + pmet_HMR_6886 [cytosol] -> GSH [cytosol] + L-dopachrome [cytosol] | several | - | GSTA4 | -
HMR_6886No15: (No15) | 2.8935e-08 prot_Q16772 [extracellular] + pmet_HMR_6886 [cytosol] -> GSH [cytosol] + L-dopachrome [cytosol] | several | - | GSTA3 | -
HMR_6886No16: (No16) | 2.8935e-08 prot_Q7RTV2 [extracellular] + pmet_HMR_6886 [cytosol] -> GSH [cytosol] + L-dopachrome [cytosol] | several | - | GSTA5 | -
HMR_6886No17: (No17) | 2.8935e-08 prot_Q9Y2Q3 [extracellular] + pmet_HMR_6886 [cytosol] -> GSH [cytosol] + L-dopachrome [cytosol] | several | - | GSTK1 | -
HMR_6886No18: (No18) | 2.8935e-08 prot_P28161 [extracellular] + pmet_HMR_6886 [cytosol] -> GSH [cytosol] + L-dopachrome [cytosol] | several | - | GSTM2 | -
HMR_6886No19: (No19) | 2.8935e-08 prot_P08263 [extracellular] + pmet_HMR_6886 [cytosol] -> GSH [cytosol] + L-dopachrome [cytosol] | several | - | GSTA1 | -
HMR_6886No20: (No20) | 2.8935e-08 prot_P09210 [extracellular] + pmet_HMR_6886 [cytosol] -> GSH [cytosol] + L-dopachrome [cytosol] | several | - | GSTA2 | -
HMR_6886No21: (No21) | 2.8935e-08 prot_P30711 [extracellular] + pmet_HMR_6886 [cytosol] -> GSH [cytosol] + L-dopachrome [cytosol] | several | - | GSTT1 | -
HMR_6886_REVNo2: (reversible) (No2) | 2.0276e-07 prot_Q9H4Y5 [extracellular] + pmet_HMR_6886_REV [cytosol] -> 5-S-glutathionyl-dopachrome hydroquinone [cytosol] | several | - | GSTO2 | -
HMR_6886_REVNo3: (reversible) (No3) | 2.0276e-07 prot_P09211 [extracellular] + pmet_HMR_6886_REV [cytosol] -> 5-S-glutathionyl-dopachrome hydroquinone [cytosol] | several | - | GSTP1 | -
HMR_6886_REVNo4: (reversible) (No4) | 2.0276e-07 prot_Q99735 [extracellular] + pmet_HMR_6886_REV [cytosol] -> 5-S-glutathionyl-dopachrome hydroquinone [cytosol] | several | - | MGST2 | -
HMR_6886_REVNo5: (reversible) (No5) | 2.0276e-07 prot_O43708 [extracellular] + pmet_HMR_6886_REV [cytosol] -> 5-S-glutathionyl-dopachrome hydroquinone [cytosol] | several | - | GSTZ1 | -
HMR_6886_REVNo6: (reversible) (No6) | 2.0276e-07 prot_P0CG30 [extracellular] + pmet_HMR_6886_REV [cytosol] -> 5-S-glutathionyl-dopachrome hydroquinone [cytosol] | several | - | GSTT2B | -
HMR_6886_REVNo7: (reversible) (No7) | 2.0276e-07 prot_P09488 [extracellular] + pmet_HMR_6886_REV [cytosol] -> 5-S-glutathionyl-dopachrome hydroquinone [cytosol] | several | - | GSTM1 | -
HMR_6886_REVNo8: (reversible) (No8) | 2.0276e-07 prot_P46439 [extracellular] + pmet_HMR_6886_REV [cytosol] -> 5-S-glutathionyl-dopachrome hydroquinone [cytosol] | several | - | GSTM5 | -
HMR_6886_REVNo9: (reversible) (No9) | 2.0276e-07 prot_P21266 [extracellular] + pmet_HMR_6886_REV [cytosol] -> 5-S-glutathionyl-dopachrome hydroquinone [cytosol] | several | - | GSTM3 | -
HMR_6886_REVNo10: (reversible) (No10) | 2.0276e-07 prot_O14880 [extracellular] + pmet_HMR_6886_REV [cytosol] -> 5-S-glutathionyl-dopachrome hydroquinone [cytosol] | several | - | MGST3 | -
HMR_6886_REVNo11: (reversible) (No11) | 2.0276e-07 prot_P78417 [extracellular] + pmet_HMR_6886_REV [cytosol] -> 5-S-glutathionyl-dopachrome hydroquinone [cytosol] | several | - | GSTO1 | -
HMR_6886_REVNo12: (reversible) (No12) | 2.0276e-07 prot_O60760 [extracellular] + pmet_HMR_6886_REV [cytosol] -> 5-S-glutathionyl-dopachrome hydroquinone [cytosol] | several | - | HPGDS | -
HMR_6886_REVNo13: (reversible) (No13) | 2.0276e-07 prot_Q03013 [extracellular] + pmet_HMR_6886_REV [cytosol] -> 5-S-glutathionyl-dopachrome hydroquinone [cytosol] | several | - | GSTM4 | -
HMR_6886_REVNo14: (reversible) (No14) | 2.0276e-07 prot_O15217 [extracellular] + pmet_HMR_6886_REV [cytosol] -> 5-S-glutathionyl-dopachrome hydroquinone [cytosol] | several | - | GSTA4 | -
HMR_6886_REVNo15: (reversible) (No15) | 2.0276e-07 prot_Q16772 [extracellular] + pmet_HMR_6886_REV [cytosol] -> 5-S-glutathionyl-dopachrome hydroquinone [cytosol] | several | - | GSTA3 | -
HMR_6886_REVNo16: (reversible) (No16) | 2.0276e-07 prot_Q7RTV2 [extracellular] + pmet_HMR_6886_REV [cytosol] -> 5-S-glutathionyl-dopachrome hydroquinone [cytosol] | several | - | GSTA5 | -
HMR_6886_REVNo17: (reversible) (No17) | 2.0276e-07 prot_Q9Y2Q3 [extracellular] + pmet_HMR_6886_REV [cytosol] -> 5-S-glutathionyl-dopachrome hydroquinone [cytosol] | several | - | GSTK1 | -
HMR_6886_REVNo18: (reversible) (No18) | 2.0276e-07 prot_P28161 [extracellular] + pmet_HMR_6886_REV [cytosol] -> 5-S-glutathionyl-dopachrome hydroquinone [cytosol] | several | - | GSTM2 | -
HMR_6886_REVNo19: (reversible) (No19) | 2.0276e-07 prot_P08263 [extracellular] + pmet_HMR_6886_REV [cytosol] -> 5-S-glutathionyl-dopachrome hydroquinone [cytosol] | several | - | GSTA1 | -
HMR_6886_REVNo20: (reversible) (No20) | 2.0276e-07 prot_P09210 [extracellular] + pmet_HMR_6886_REV [cytosol] -> 5-S-glutathionyl-dopachrome hydroquinone [cytosol] | several | - | GSTA2 | -
HMR_6886_REVNo21: (reversible) (No21) | 2.0276e-07 prot_P30711 [extracellular] + pmet_HMR_6886_REV [cytosol] -> 5-S-glutathionyl-dopachrome hydroquinone [cytosol] | several | - | GSTT1 | -
HMR_6883No2: (No2) | 2.8935e-08 prot_Q9H4Y5 [extracellular] + pmet_HMR_6883 [cytosol] -> GSH [cytosol] + L-dopaquinone [cytosol] | several | - | GSTO2 | -
HMR_6883No3: (No3) | 2.8935e-08 prot_P09211 [extracellular] + pmet_HMR_6883 [cytosol] -> GSH [cytosol] + L-dopaquinone [cytosol] | several | - | GSTP1 | -
HMR_6883No4: (No4) | 2.8935e-08 prot_Q99735 [extracellular] + pmet_HMR_6883 [cytosol] -> GSH [cytosol] + L-dopaquinone [cytosol] | several | - | MGST2 | -
HMR_6883No5: (No5) | 2.8935e-08 prot_O43708 [extracellular] + pmet_HMR_6883 [cytosol] -> GSH [cytosol] + L-dopaquinone [cytosol] | several | - | GSTZ1 | -
HMR_6883No6: (No6) | 2.8935e-08 prot_P0CG30 [extracellular] + pmet_HMR_6883 [cytosol] -> GSH [cytosol] + L-dopaquinone [cytosol] | several | - | GSTT2B | -
HMR_6883No7: (No7) | 2.8935e-08 prot_P09488 [extracellular] + pmet_HMR_6883 [cytosol] -> GSH [cytosol] + L-dopaquinone [cytosol] | several | - | GSTM1 | -
HMR_6883No8: (No8) | 2.8935e-08 prot_P46439 [extracellular] + pmet_HMR_6883 [cytosol] -> GSH [cytosol] + L-dopaquinone [cytosol] | several | - | GSTM5 | -
HMR_6883No9: (No9) | 2.8935e-08 prot_P21266 [extracellular] + pmet_HMR_6883 [cytosol] -> GSH [cytosol] + L-dopaquinone [cytosol] | several | - | GSTM3 | -
HMR_6883No10: (No10) | 2.8935e-08 prot_O14880 [extracellular] + pmet_HMR_6883 [cytosol] -> GSH [cytosol] + L-dopaquinone [cytosol] | several | - | MGST3 | -
HMR_6883No11: (No11) | 2.8935e-08 prot_P78417 [extracellular] + pmet_HMR_6883 [cytosol] -> GSH [cytosol] + L-dopaquinone [cytosol] | several | - | GSTO1 | -
HMR_6883No12: (No12) | 2.8935e-08 prot_O60760 [extracellular] + pmet_HMR_6883 [cytosol] -> GSH [cytosol] + L-dopaquinone [cytosol] | several | - | HPGDS | -
HMR_6883No13: (No13) | 2.8935e-08 prot_Q03013 [extracellular] + pmet_HMR_6883 [cytosol] -> GSH [cytosol] + L-dopaquinone [cytosol] | several | - | GSTM4 | -
HMR_6883No14: (No14) | 2.8935e-08 prot_O15217 [extracellular] + pmet_HMR_6883 [cytosol] -> GSH [cytosol] + L-dopaquinone [cytosol] | several | - | GSTA4 | -
HMR_6883No15: (No15) | 2.8935e-08 prot_Q16772 [extracellular] + pmet_HMR_6883 [cytosol] -> GSH [cytosol] + L-dopaquinone [cytosol] | several | - | GSTA3 | -
HMR_6883No16: (No16) | 2.8935e-08 prot_Q7RTV2 [extracellular] + pmet_HMR_6883 [cytosol] -> GSH [cytosol] + L-dopaquinone [cytosol] | several | - | GSTA5 | -
HMR_6883No17: (No17) | 2.8935e-08 prot_Q9Y2Q3 [extracellular] + pmet_HMR_6883 [cytosol] -> GSH [cytosol] + L-dopaquinone [cytosol] | several | - | GSTK1 | -
HMR_6883No18: (No18) | 2.8935e-08 prot_P28161 [extracellular] + pmet_HMR_6883 [cytosol] -> GSH [cytosol] + L-dopaquinone [cytosol] | several | - | GSTM2 | -
HMR_6883No19: (No19) | 2.8935e-08 prot_P08263 [extracellular] + pmet_HMR_6883 [cytosol] -> GSH [cytosol] + L-dopaquinone [cytosol] | several | - | GSTA1 | -
HMR_6883No20: (No20) | 2.8935e-08 prot_P09210 [extracellular] + pmet_HMR_6883 [cytosol] -> GSH [cytosol] + L-dopaquinone [cytosol] | several | - | GSTA2 | -
HMR_6883No21: (No21) | 2.8935e-08 prot_P30711 [extracellular] + pmet_HMR_6883 [cytosol] -> GSH [cytosol] + L-dopaquinone [cytosol] | several | - | GSTT1 | -
HMR_6883_REVNo2: (reversible) (No2) | 2.0276e-07 prot_Q9H4Y5 [extracellular] + pmet_HMR_6883_REV [cytosol] -> 5-S-glutathionyl-L-dopa [cytosol] | several | - | GSTO2 | -
HMR_6883_REVNo3: (reversible) (No3) | 2.0276e-07 prot_P09211 [extracellular] + pmet_HMR_6883_REV [cytosol] -> 5-S-glutathionyl-L-dopa [cytosol] | several | - | GSTP1 | -
HMR_6883_REVNo4: (reversible) (No4) | 2.0276e-07 prot_Q99735 [extracellular] + pmet_HMR_6883_REV [cytosol] -> 5-S-glutathionyl-L-dopa [cytosol] | several | - | MGST2 | -
HMR_6883_REVNo5: (reversible) (No5) | 2.0276e-07 prot_O43708 [extracellular] + pmet_HMR_6883_REV [cytosol] -> 5-S-glutathionyl-L-dopa [cytosol] | several | - | GSTZ1 | -